Phospholipid Biosynthesis CL(14:1(9Z)/15:1(9Z)/15:1(11Z)/26:1(11Z)) (PW760181)

Organism: Escherichia coli
Category: Metabolic

Summary:
Phospholipids are membrane components in E. coli. The major phospholipids of E. coli are phosphatidylethanolamine, phosphatidylglycerol and cardiolipin. All phospholipids contain sn-glycerol-3-phosphate esterified with fatty acids at the sn-1 and sn-2 positions. The reaction starts from a glycerone phosphate (dihydroxyacetone phosphate) produced in glycolysis. The glycerone phosphate is transformed to a sn-glycerol 3-phosphate (glycerol 3 phosphate) by NADPH driven glycerol-3-phosphate dehydrogenase. Sn-glycerol 3-phosphate is transformed to a 1-acyl-sn-glycerol 3-phosphate(1-oleyl-2-lyso-phosphatidate , 1-palmitoylglycerol 3-phosphate , 1-stearoyl-sn-glycerol 3-phosphate). This can be achieve by a sn-glycerol-3-phosphate 1-0-acyltransferase that interacts either with a long-chain acyl-CoA or with an acyl-[acp]. The 1-acyl-sn-glycerol 3-phosphate is transformed into a 1,2-diacyl-sn-glycerol 3-phosphate through a 1-acylglycerol-3-phosphate O-acyltransferase. This compound is then converted into a CPD-diacylglycerol through a CTP (phosphatidate cytididyltransferase. CPD-diacylglycerol can be transformed either to a L-1-phosphatidylserine or a L-1-phosphatidylglycerol-phosphate through a phosphatidylserine synthase or a phosphatidylglycerophosphate synthase respectively. The L-1-phosphatidylserine transforms into L-1-phosphatidylethanolamine through a phosphatidylserine decarboxylase, o the other hand L-1-phosphatidylglycerol-phosphate gets transformed into a L-1-phosphatidyl-glycerol through a phosphatidylglycerophosphatase. These 2 products combines produce a cardiolipin and a ethanolamine. The L-1 phosphatidyl-glycerol can also interact with cardiolipin synthase resulting in a glycerol and a cardiolipin.

References:
PMID 26443744